One subsystem of blankName (JBiaggi/GECKO), a genome-scale metabolic model of Yarrowia lipolytica CLIB122: 89 reactions and 11 genes.

- H2O [endoplasmic reticulum] + mannosylinositol phosphorylceramide A (C24) [endoplasmic reticulum] + 5.83527 prot_Q6C8M5 [cytoplasm] -> ceramide-1-(C24) [endoplasmic reticulum] + mannose-1D-myo-inositol 1-phosphate [endoplasmic reticulum]. IPS phospholipase C, encoded by YALI0D18458g.
- H+_p+1 [endoplasmic reticulum] + NADPH [endoplasmic reticulum] + ceramide-1-(C24) [endoplasmic reticulum] + oxygen [endoplasmic reticulum] + 0.0122286 prot_Q6C5K3 [cytoplasm] -> NADP(+) [endoplasmic reticulum] + ceramide-2-(C24) [endoplasmic reticulum] + H2O [endoplasmic reticulum]. ceramide-1 hydroxylase (24C), encoded by YALI0E17347g.
- H+_p+1 [endoplasmic reticulum] + NADPH [endoplasmic reticulum] + oxygen [endoplasmic reticulum] + ceramide-2-(C24) [endoplasmic reticulum] + 0.0126685 prot_Q6C1X0 [cytoplasm] -> NADP(+) [endoplasmic reticulum] + H2O [endoplasmic reticulum] + ceramide-3-(C24) [endoplasmic reticulum]. ceramide-3 synthase (24C), encoded by YALI0F12749g.
- H+_p+1 [endoplasmic reticulum] + NADPH [endoplasmic reticulum] + oxygen [endoplasmic reticulum] + ceramide-3-(C24) [endoplasmic reticulum] + 0.0126685 prot_Q6C1X0 [cytoplasm] -> NADP(+) [endoplasmic reticulum] + H2O [endoplasmic reticulum] + ceramide-4-(C24) [endoplasmic reticulum]. ceramide-4 synthase (24C), encoded by YALI0F12749g.
- ceramide-2-(C24) [endoplasmic reticulum] + 0.0634731 prot_Q6C8E6 [cytoplasm] -> phytosphingosine [endoplasmic reticulum] + lignoceric acid [endoplasmic reticulum]. dihydroceramidase, encoded by YALI0D20262g.
- phytosphingosine [endoplasmic reticulum] + ATP [endoplasmic reticulum] + 4.33437 prot_W0TYP2 [cytoplasm] -> H+_p+1 [endoplasmic reticulum] + phytosphingosine 1-phosphate [endoplasmic reticulum] + ADP [endoplasmic reticulum]. sphingolipid long chain base kinase (phytosphingosine), encoded by YALI0B11154g.
- H+_p+1 [endoplasmic reticulum] + NADPH [endoplasmic reticulum] + ceramide-1-(C24) [endoplasmic reticulum] + oxygen [endoplasmic reticulum] + 0.0126685 prot_Q6C1X0 [cytoplasm] -> NADP(+) [endoplasmic reticulum] + H2O [endoplasmic reticulum] + ceramide-2'-(C24) [endoplasmic reticulum]. ceramide-1 hydroxylase (24C), encoded by YALI0F12749g.
- H+_p+1 [endoplasmic reticulum] + NADPH [endoplasmic reticulum] + oxygen [endoplasmic reticulum] + ceramide-1-(C26) [endoplasmic reticulum] + 0.0122286 prot_Q6C5K3 [cytoplasm] -> NADP(+) [endoplasmic reticulum] + H2O [endoplasmic reticulum] + ceramide-2-(C26) [endoplasmic reticulum]. ceramide-1 hydroxylase (26C), encoded by YALI0E17347g.
- H+_p+1 [endoplasmic reticulum] + NADPH [endoplasmic reticulum] + oxygen [endoplasmic reticulum] + ceramide-2-(C26) [endoplasmic reticulum] + 0.0126685 prot_Q6C1X0 [cytoplasm] -> NADP(+) [endoplasmic reticulum] + H2O [endoplasmic reticulum] + ceramide-3-(C26) [endoplasmic reticulum]. ceramide-3 synthase (26C), encoded by YALI0F12749g.
- H+_p+1 [endoplasmic reticulum] + NADPH [endoplasmic reticulum] + oxygen [endoplasmic reticulum] + ceramide-3-(C26) [endoplasmic reticulum] + 0.0126685 prot_Q6C1X0 [cytoplasm] -> NADP(+) [endoplasmic reticulum] + H2O [endoplasmic reticulum] + ceramide-4-(C26) [endoplasmic reticulum]. ceramide-4 synthase (26C), encoded by YALI0F12749g.
- ceramide-2-(C26) [endoplasmic reticulum] + 0.0634731 prot_Q6C8E6 [cytoplasm] -> phytosphingosine [endoplasmic reticulum] + cerotic acid [endoplasmic reticulum]. dihydroceramidase, encoded by YALI0D20262g.
- tetracosanoyl-CoA [endoplasmic reticulum] + phytosphingosine [endoplasmic reticulum] + 0.375012 prot_Q6C2N3 [cytoplasm] -> H+_p+1 [endoplasmic reticulum] + CoA [endoplasmic reticulum] + ceramide-2-(C24) [endoplasmic reticulum]. ceramide-2 synthase (24C), encoded by YALI0F06424g.
- H+_p+1 [endoplasmic reticulum] + NADPH [endoplasmic reticulum] + oxygen [endoplasmic reticulum] + ceramide-1-(C26) [endoplasmic reticulum] + 0.0126685 prot_Q6C1X0 [cytoplasm] -> NADP(+) [endoplasmic reticulum] + H2O [endoplasmic reticulum] + ceramide-2'-(C26) [endoplasmic reticulum]. ceramide-1 hydroxylase (26C), encoded by YALI0F12749g.
- 3-ketosphinganine [endoplasmic reticulum] + 2 H+_p+1 [endoplasmic reticulum] + NADPH [endoplasmic reticulum] + 1.10767 prot_Q6CE86 [cytoplasm] -> NADP(+) [endoplasmic reticulum] + sphinganine [endoplasmic reticulum]. 3-dehydrosphinganine reductase, encoded by YALI0B17688g.
- sphinganine [endoplasmic reticulum] + ATP [endoplasmic reticulum] + 4.83457 prot_W0TYP2 [cytoplasm] -> H+_p+1 [endoplasmic reticulum] + sphinganine 1-phosphate [endoplasmic reticulum] + ADP [endoplasmic reticulum]. sphingolipid long chain base kinase (sphinganine), encoded by YALI0B11154g.
- H+_p+1 [endoplasmic reticulum] + NADPH [endoplasmic reticulum] + sphinganine [endoplasmic reticulum] + oxygen [endoplasmic reticulum] + 5.5572 prot_Q6C5K3 [cytoplasm] -> NADP(+) [endoplasmic reticulum] + H2O [endoplasmic reticulum] + phytosphingosine [endoplasmic reticulum]. phytosphingosine synthesis, encoded by YALI0E17347g.
- hexacosanoyl-CoA [endoplasmic reticulum] + phytosphingosine [endoplasmic reticulum] + 0.380039 prot_Q6C2N3 [cytoplasm] -> H+_p+1 [endoplasmic reticulum] + CoA [endoplasmic reticulum] + ceramide-2-(C26) [endoplasmic reticulum]. ceramide-2 synthase (26C), encoded by YALI0F06424g.
- phytosphingosine [endoplasmic reticulum] + lignoceric acid [endoplasmic reticulum] + 2.08669 prot_Q6C8E6 [cytoplasm] -> ceramide-2-(C24) [endoplasmic reticulum]. phytoceramidase, encoded by YALI0D20262g.
- phytosphingosine [endoplasmic reticulum] + cerotic acid [endoplasmic reticulum] + 2.08669 prot_Q6C8E6 [cytoplasm] -> ceramide-2-(C26) [endoplasmic reticulum]. phytoceramidase, encoded by YALI0D20262g.
- sphinganine 1-phosphate [endoplasmic reticulum] + 3.2268 prot_Q6C4B5 [cytoplasm] -> O-phosphoethanolamine [endoplasmic reticulum] + hexadecanal [endoplasmic reticulum]. sphinganine phosphate lyase, encoded by YALI0E28237g.
- H2O [endoplasmic reticulum] + sphinganine 1-phosphate [endoplasmic reticulum] + 6.71316 prot_Q6C541 [cytoplasm] -> sphinganine [endoplasmic reticulum] + phosphate [endoplasmic reticulum]. sphingoid base-phosphate phosphatase (sphinganine 1-phosphatase), encoded by YALI0E21197g.
- sphinganine [endoplasmic reticulum] + tetracosanoyl-CoA [endoplasmic reticulum] + 0.375012 prot_Q6C2N3 [cytoplasm] -> H+_p+1 [endoplasmic reticulum] + CoA [endoplasmic reticulum] + ceramide-1-(C24) [endoplasmic reticulum]. ceramide-1 synthase (24C), encoded by YALI0F06424g.
- ceramide-1-(C24) [endoplasmic reticulum] + 0.0634731 prot_Q6C8E6 [cytoplasm] -> sphinganine [endoplasmic reticulum] + lignoceric acid [endoplasmic reticulum]. dihydroceramidase (reversible), encoded by YALI0D20262g.
- sphinganine [endoplasmic reticulum] + hexacosanoyl-CoA [endoplasmic reticulum] + 0.380039 prot_Q6C2N3 [cytoplasm] -> H+_p+1 [endoplasmic reticulum] + CoA [endoplasmic reticulum] + ceramide-1-(C26) [endoplasmic reticulum]. ceramide-1 synthase (26C), encoded by YALI0F06424g.
- ceramide-1-(C26) [endoplasmic reticulum] + 0.0634731 prot_Q6C8E6 [cytoplasm] -> sphinganine [endoplasmic reticulum] + cerotic acid [endoplasmic reticulum]. dihydroceramidase (reversible), encoded by YALI0D20262g.
- sphinganine [endoplasmic reticulum] + lignoceric acid [endoplasmic reticulum] + 2.09148 prot_Q6C8E6 [cytoplasm] -> ceramide-1-(C24) [endoplasmic reticulum]. dihydroceramidase, encoded by YALI0D20262g.
- sphinganine [endoplasmic reticulum] + cerotic acid [endoplasmic reticulum] + 2.09148 prot_Q6C8E6 [cytoplasm] -> ceramide-1-(C26) [endoplasmic reticulum]. dihydroceramidase, encoded by YALI0D20262g.
- H2O [endoplasmic reticulum] + phytosphingosine 1-phosphate [endoplasmic reticulum] + 7.24201 prot_Q6C541 [cytoplasm] -> phytosphingosine [endoplasmic reticulum] + phosphate [endoplasmic reticulum]. sphingoid base-phosphate phosphatase (phytosphingosine 1-phosphate), encoded by YALI0E21197g.
- phytosphingosine 1-phosphate [endoplasmic reticulum] + 3.29095 prot_Q6C4B5 [cytoplasm] -> 2-hydroxyhexadecanal [endoplasmic reticulum] + O-phosphoethanolamine [endoplasmic reticulum]. Phytosphingosine phosphate lyase, encoded by YALI0E28237g.
- H2O [endoplasmic reticulum] + mannosylinositol phosphorylceramide A (C26) [endoplasmic reticulum] + 5.85715 prot_Q6C8M5 [cytoplasm] -> ceramide-1-(C26) [endoplasmic reticulum] + mannose-1D-myo-inositol 1-phosphate [endoplasmic reticulum]. IPS phospholipase C, encoded by YALI0D18458g.
- H2O [endoplasmic reticulum] + mannosylinositol phosphorylceramide B' (C24) [endoplasmic reticulum] + 5.89077 prot_Q6C8M5 [cytoplasm] -> ceramide-2'-(C24) [endoplasmic reticulum] + mannose-1D-myo-inositol 1-phosphate [endoplasmic reticulum]. IPS phospholipase C, encoded by YALI0D18458g.
- H2O [endoplasmic reticulum] + mannosylinositol phosphorylceramide B' (C26) [endoplasmic reticulum] + 5.90959 prot_Q6C8M5 [cytoplasm] -> ceramide-2'-(C26) [endoplasmic reticulum] + mannose-1D-myo-inositol 1-phosphate [endoplasmic reticulum]. IPS phospholipase C, encoded by YALI0D18458g.
- H2O [endoplasmic reticulum] + mannosylinositol phosphorylceramide B (C24) [endoplasmic reticulum] + 6.00861 prot_Q6C8M5 [cytoplasm] -> ceramide-2-(C24) [endoplasmic reticulum] + mannose-1D-myo-inositol 1-phosphate [endoplasmic reticulum]. IPS phospholipase C, encoded by YALI0D18458g.
- H2O [endoplasmic reticulum] + mannosylinositol phosphorylceramide B (C26) [endoplasmic reticulum] + 6.01993 prot_Q6C8M5 [cytoplasm] -> ceramide-2-(C26) [endoplasmic reticulum] + mannose-1D-myo-inositol 1-phosphate [endoplasmic reticulum]. IPS phospholipase C, encoded by YALI0D18458g.
- H2O [endoplasmic reticulum] + mannosylinositol phosphorylceramide C (C24) [endoplasmic reticulum] + 6.08981 prot_Q6C8M5 [cytoplasm] -> ceramide-3-(C24) [endoplasmic reticulum] + mannose-1D-myo-inositol 1-phosphate [endoplasmic reticulum]. IPS phospholipase C, encoded by YALI0D18458g.
- H2O [endoplasmic reticulum] + mannosylinositol phosphorylceramide C (C26) [endoplasmic reticulum] + 6.09615 prot_Q6C8M5 [cytoplasm] -> ceramide-3-(C26) [endoplasmic reticulum] + mannose-1D-myo-inositol 1-phosphate [endoplasmic reticulum]. IPS phospholipase C, encoded by YALI0D18458g.
- H2O [endoplasmic reticulum] + mannosylinositol phosphorylceramide D (C24) [endoplasmic reticulum] + 6.09536 prot_Q6C8M5 [cytoplasm] -> ceramide-4-(C24) [endoplasmic reticulum] + mannose-1D-myo-inositol 1-phosphate [endoplasmic reticulum]. IPS phospholipase C, encoded by YALI0D18458g.
- H2O [endoplasmic reticulum] + mannosylinositol phosphorylceramide D (C26) [endoplasmic reticulum] + 6.10144 prot_Q6C8M5 [cytoplasm] -> ceramide-4-(C26) [endoplasmic reticulum] + mannose-1D-myo-inositol 1-phosphate [endoplasmic reticulum]. IPS phospholipase C, encoded by YALI0D18458g.
- H2O [endoplasmic reticulum] + inositol phosphomannosylinositol phosphoceramide A (C24) [endoplasmic reticulum] + 5.48425 prot_Q6C8M5 [cytoplasm] -> ceramide-1-(C24) [endoplasmic reticulum] + mannose-(1D-myo-inositol 1-phosphate)2 [endoplasmic reticulum]. IPS phospholipase C, encoded by YALI0D18458g.
- H2O [endoplasmic reticulum] + inositol phosphomannosylinositol phosphoceramide A (C26) [endoplasmic reticulum] + 5.5213 prot_Q6C8M5 [cytoplasm] -> ceramide-1-(C26) [endoplasmic reticulum] + mannose-(1D-myo-inositol 1-phosphate)2 [endoplasmic reticulum]. IPS phospholipase C, encoded by YALI0D18458g.
- H2O [endoplasmic reticulum] + inositol phosphomannosylinositol phosphoceramide B' (C24) [endoplasmic reticulum] + 5.53151 prot_Q6C8M5 [cytoplasm] -> ceramide-2'-(C24) [endoplasmic reticulum] + mannose-(1D-myo-inositol 1-phosphate)2 [endoplasmic reticulum]. IPS phospholipase C, encoded by YALI0D18458g.
- H2O [endoplasmic reticulum] + inositol phosphomannosylinositol phosphoceramide B' (C26) [endoplasmic reticulum] + 5.56611 prot_Q6C8M5 [cytoplasm] -> ceramide-2'-(C26) [endoplasmic reticulum] + mannose-(1D-myo-inositol 1-phosphate)2 [endoplasmic reticulum]. IPS phospholipase C, encoded by YALI0D18458g.
- H2O [endoplasmic reticulum] + inositol phosphomannosylinositol phosphoceramide B (C24) [endoplasmic reticulum] + 5.62784 prot_Q6C8M5 [cytoplasm] -> ceramide-2-(C24) [endoplasmic reticulum] + mannose-(1D-myo-inositol 1-phosphate)2 [endoplasmic reticulum]. IPS phospholipase C, encoded by YALI0D18458g.
- H2O [endoplasmic reticulum] + inositol phosphomannosylinositol phosphoceramide B (C26) [endoplasmic reticulum] + 5.65773 prot_Q6C8M5 [cytoplasm] -> ceramide-2-(C26) [endoplasmic reticulum] + mannose-(1D-myo-inositol 1-phosphate)2 [endoplasmic reticulum]. IPS phospholipase C, encoded by YALI0D18458g.
- H2O [endoplasmic reticulum] + inositol phosphomannosylinositol phosphoceramide C (C24) [endoplasmic reticulum] + 5.69601 prot_Q6C8M5 [cytoplasm] -> ceramide-3-(C24) [endoplasmic reticulum] + mannose-(1D-myo-inositol 1-phosphate)2 [endoplasmic reticulum]. IPS phospholipase C, encoded by YALI0D18458g.
- H2O [endoplasmic reticulum] + inositol phosphomannosylinositol phosphoceramide C (C26) [endoplasmic reticulum] + 5.76421 prot_Q6C8M5 [cytoplasm] -> ceramide-3-(C26) [endoplasmic reticulum] + mannose-(1D-myo-inositol 1-phosphate)2 [endoplasmic reticulum]. IPS phospholipase C, encoded by YALI0D18458g.
- H2O [endoplasmic reticulum] + inositol phosphomannosylinositol phosphoceramide D (C24) [endoplasmic reticulum] + 5.70248 prot_Q6C8M5 [cytoplasm] -> ceramide-4-(C24) [endoplasmic reticulum] + mannose-(1D-myo-inositol 1-phosphate)2 [endoplasmic reticulum]. IPS phospholipase C, encoded by YALI0D18458g.
- H2O [endoplasmic reticulum] + inositol phosphomannosylinositol phosphoceramide D (C26) [endoplasmic reticulum] + 5.72828 prot_Q6C8M5 [cytoplasm] -> ceramide-4-(C26) [endoplasmic reticulum] + mannose-(1D-myo-inositol 1-phosphate)2 [endoplasmic reticulum]. IPS phospholipase C, encoded by YALI0D18458g.
- H2O [mitochondrion] + inositol-P-ceramide A (C24) [mitochondrion] + 5.98151 prot_Q6C8M5 [cytoplasm] -> 1D-myo-inositol 3-phosphate [mitochondrion] + ceramide-1-(C24) [mitochondrion]. IPS phospholipase C, encoded by YALI0D18458g.
- H2O [mitochondrion] + inositol-P-ceramide A (C26) [mitochondrion] + 5.87698 prot_Q6C8M5 [cytoplasm] -> 1D-myo-inositol 3-phosphate [mitochondrion] + ceramide-1-(C26) [mitochondrion]. IPS phospholipase C, encoded by YALI0D18458g.
- H2O [mitochondrion] + inositol-P-ceramide B' (C24) [mitochondrion] + 5.72618 prot_Q6C8M5 [cytoplasm] -> 1D-myo-inositol 3-phosphate [mitochondrion] + ceramide-2'-(C24) [mitochondrion]. IPS phospholipase C, encoded by YALI0D18458g.
- H2O [mitochondrion] + inositol-P-ceramide B' (C26) [mitochondrion] + 5.75807 prot_Q6C8M5 [cytoplasm] -> 1D-myo-inositol 3-phosphate [mitochondrion] + ceramide-2'-(C26) [mitochondrion]. IPS phospholipase C, encoded by YALI0D18458g.
- H2O [mitochondrion] + inositol-P-ceramide B (C24) [mitochondrion] + 5.85569 prot_Q6C8M5 [cytoplasm] -> 1D-myo-inositol 3-phosphate [mitochondrion] + ceramide-2-(C24) [mitochondrion]. IPS phospholipase C, encoded by YALI0D18458g.
- H2O [mitochondrion] + inositol-P-ceramide B (C26) [mitochondrion] + 5.86791 prot_Q6C8M5 [cytoplasm] -> 1D-myo-inositol 3-phosphate [mitochondrion] + ceramide-2-(C26) [mitochondrion]. IPS phospholipase C, encoded by YALI0D18458g.
- H2O [mitochondrion] + inositol-P-ceramide C (C24) [mitochondrion] + 5.94659 prot_Q6C8M5 [cytoplasm] -> 1D-myo-inositol 3-phosphate [mitochondrion] + ceramide-3-(C24) [mitochondrion]. IPS phospholipase C, encoded by YALI0D18458g.
- H2O [mitochondrion] + inositol-P-ceramide C (C26) [mitochondrion] + 5.95541 prot_Q6C8M5 [cytoplasm] -> 1D-myo-inositol 3-phosphate [mitochondrion] + ceramide-3-(C26) [mitochondrion]. IPS phospholipase C, encoded by YALI0D18458g.
- H2O [mitochondrion] + inositol-P-ceramide D (C24) [mitochondrion] + 5.87551 prot_Q6C8M5 [cytoplasm] -> 1D-myo-inositol 3-phosphate [mitochondrion] + ceramide-4-(C24) [mitochondrion]. IPS phospholipase C, encoded by YALI0D18458g.
- H2O [mitochondrion] + inositol-P-ceramide D (C26) [mitochondrion] + 5.89844 prot_Q6C8M5 [cytoplasm] -> 1D-myo-inositol 3-phosphate [mitochondrion] + ceramide-4-(C26) [mitochondrion]. IPS phospholipase C, encoded by YALI0D18458g.
- H2O [mitochondrion] + mannosylinositol phosphorylceramide A (C24) [mitochondrion] + 5.83527 prot_Q6C8M5 [cytoplasm] -> ceramide-1-(C24) [mitochondrion] + mannose-1D-myo-inositol 1-phosphate [mitochondrion]. IPS phospholipase C, encoded by YALI0D18458g.
- H2O [mitochondrion] + mannosylinositol phosphorylceramide A (C26) [mitochondrion] + 5.85715 prot_Q6C8M5 [cytoplasm] -> ceramide-1-(C26) [mitochondrion] + mannose-1D-myo-inositol 1-phosphate [mitochondrion]. IPS phospholipase C, encoded by YALI0D18458g.
- H2O [mitochondrion] + mannosylinositol phosphorylceramide B' (C24) [mitochondrion] + 5.89077 prot_Q6C8M5 [cytoplasm] -> ceramide-2'-(C24) [mitochondrion] + mannose-1D-myo-inositol 1-phosphate [mitochondrion]. IPS phospholipase C, encoded by YALI0D18458g.
- H2O [mitochondrion] + mannosylinositol phosphorylceramide B' (C26) [mitochondrion] + 5.90959 prot_Q6C8M5 [cytoplasm] -> ceramide-2'-(C26) [mitochondrion] + mannose-1D-myo-inositol 1-phosphate [mitochondrion]. IPS phospholipase C, encoded by YALI0D18458g.
- H2O [mitochondrion] + mannosylinositol phosphorylceramide B (C24) [mitochondrion] + 6.00861 prot_Q6C8M5 [cytoplasm] -> ceramide-2-(C24) [mitochondrion] + mannose-1D-myo-inositol 1-phosphate [mitochondrion]. IPS phospholipase C, encoded by YALI0D18458g.
- H2O [mitochondrion] + mannosylinositol phosphorylceramide B (C26) [mitochondrion] + 6.01993 prot_Q6C8M5 [cytoplasm] -> ceramide-2-(C26) [mitochondrion] + mannose-1D-myo-inositol 1-phosphate [mitochondrion]. IPS phospholipase C, encoded by YALI0D18458g.
- H2O [mitochondrion] + mannosylinositol phosphorylceramide C (C24) [mitochondrion] + 6.08981 prot_Q6C8M5 [cytoplasm] -> ceramide-3-(C24) [mitochondrion] + mannose-1D-myo-inositol 1-phosphate [mitochondrion]. IPS phospholipase C, encoded by YALI0D18458g.
- H2O [mitochondrion] + mannosylinositol phosphorylceramide C (C26) [mitochondrion] + 6.09615 prot_Q6C8M5 [cytoplasm] -> ceramide-3-(C26) [mitochondrion] + mannose-1D-myo-inositol 1-phosphate [mitochondrion]. IPS phospholipase C, encoded by YALI0D18458g.
- H2O [mitochondrion] + mannosylinositol phosphorylceramide D (C24) [mitochondrion] + 6.09536 prot_Q6C8M5 [cytoplasm] -> ceramide-4-(C24) [mitochondrion] + mannose-1D-myo-inositol 1-phosphate [mitochondrion]. IPS phospholipase C, encoded by YALI0D18458g.
- H2O [mitochondrion] + mannosylinositol phosphorylceramide D (C26) [mitochondrion] + 6.10144 prot_Q6C8M5 [cytoplasm] -> ceramide-4-(C26) [mitochondrion] + mannose-1D-myo-inositol 1-phosphate [mitochondrion]. IPS phospholipase C, encoded by YALI0D18458g.
- H2O [mitochondrion] + inositol phosphomannosylinositol phosphoceramide A (C24) [mitochondrion] + 5.48425 prot_Q6C8M5 [cytoplasm] -> ceramide-1-(C24) [mitochondrion] + mannose-(1D-myo-inositol 1-phosphate)2 [mitochondrion]. IPS phospholipase C, encoded by YALI0D18458g.
- H2O [mitochondrion] + inositol phosphomannosylinositol phosphoceramide A (C26) [mitochondrion] + 5.5213 prot_Q6C8M5 [cytoplasm] -> ceramide-1-(C26) [mitochondrion] + mannose-(1D-myo-inositol 1-phosphate)2 [mitochondrion]. IPS phospholipase C, encoded by YALI0D18458g.
- H2O [mitochondrion] + inositol phosphomannosylinositol phosphoceramide B' (C24) [mitochondrion] + 5.53151 prot_Q6C8M5 [cytoplasm] -> ceramide-2'-(C24) [mitochondrion] + mannose-(1D-myo-inositol 1-phosphate)2 [mitochondrion]. IPS phospholipase C, encoded by YALI0D18458g.
- H2O [mitochondrion] + inositol phosphomannosylinositol phosphoceramide B' (C26) [mitochondrion] + 5.56611 prot_Q6C8M5 [cytoplasm] -> ceramide-2'-(C26) [mitochondrion] + mannose-(1D-myo-inositol 1-phosphate)2 [mitochondrion]. IPS phospholipase C, encoded by YALI0D18458g.
- H2O [mitochondrion] + inositol phosphomannosylinositol phosphoceramide B (C24) [mitochondrion] + 5.62784 prot_Q6C8M5 [cytoplasm] -> ceramide-2-(C24) [mitochondrion] + mannose-(1D-myo-inositol 1-phosphate)2 [mitochondrion]. IPS phospholipase C, encoded by YALI0D18458g.
- H2O [mitochondrion] + inositol phosphomannosylinositol phosphoceramide B (C26) [mitochondrion] + 5.65773 prot_Q6C8M5 [cytoplasm] -> ceramide-2-(C26) [mitochondrion] + mannose-(1D-myo-inositol 1-phosphate)2 [mitochondrion]. IPS phospholipase C, encoded by YALI0D18458g.
- H2O [mitochondrion] + inositol phosphomannosylinositol phosphoceramide C (C24) [mitochondrion] + 5.69601 prot_Q6C8M5 [cytoplasm] -> ceramide-3-(C24) [mitochondrion] + mannose-(1D-myo-inositol 1-phosphate)2 [mitochondrion]. IPS phospholipase C, encoded by YALI0D18458g.
- H2O [mitochondrion] + inositol phosphomannosylinositol phosphoceramide C (C26) [mitochondrion] + 5.76421 prot_Q6C8M5 [cytoplasm] -> ceramide-3-(C26) [mitochondrion] + mannose-(1D-myo-inositol 1-phosphate)2 [mitochondrion]. IPS phospholipase C, encoded by YALI0D18458g.
- H2O [mitochondrion] + inositol phosphomannosylinositol phosphoceramide D (C24) [mitochondrion] + 5.70248 prot_Q6C8M5 [cytoplasm] -> ceramide-4-(C24) [mitochondrion] + mannose-(1D-myo-inositol 1-phosphate)2 [mitochondrion]. IPS phospholipase C, encoded by YALI0D18458g.
- H2O [mitochondrion] + inositol phosphomannosylinositol phosphoceramide D (C26) [mitochondrion] + 5.72828 prot_Q6C8M5 [cytoplasm] -> ceramide-4-(C26) [mitochondrion] + mannose-(1D-myo-inositol 1-phosphate)2 [mitochondrion]. IPS phospholipase C, encoded by YALI0D18458g.
- H2O [endoplasmic reticulum] + inositol-P-ceramide A (C24) [endoplasmic reticulum] + 5.98151 prot_Q6C8M5 [cytoplasm] -> ceramide-1-(C24) [endoplasmic reticulum] + 1D-myo-inositol 1-phosphate [endoplasmic reticulum]. IPS phospholipase C, encoded by YALI0D18458g.
- H2O [endoplasmic reticulum] + inositol-P-ceramide A (C26) [endoplasmic reticulum] + 5.87698 prot_Q6C8M5 [cytoplasm] -> ceramide-1-(C26) [endoplasmic reticulum] + 1D-myo-inositol 1-phosphate [endoplasmic reticulum]. IPS phospholipase C, encoded by YALI0D18458g.
- H2O [endoplasmic reticulum] + inositol-P-ceramide B' (C24) [endoplasmic reticulum] + 5.72618 prot_Q6C8M5 [cytoplasm] -> ceramide-2'-(C24) [endoplasmic reticulum] + 1D-myo-inositol 1-phosphate [endoplasmic reticulum]. IPS phospholipase C, encoded by YALI0D18458g.
- H2O [endoplasmic reticulum] + inositol-P-ceramide B' (C26) [endoplasmic reticulum] + 5.75807 prot_Q6C8M5 [cytoplasm] -> ceramide-2'-(C26) [endoplasmic reticulum] + 1D-myo-inositol 1-phosphate [endoplasmic reticulum]. IPS phospholipase C, encoded by YALI0D18458g.
- H2O [endoplasmic reticulum] + inositol-P-ceramide B (C24) [endoplasmic reticulum] + 5.85569 prot_Q6C8M5 [cytoplasm] -> ceramide-2-(C24) [endoplasmic reticulum] + 1D-myo-inositol 1-phosphate [endoplasmic reticulum]. IPS phospholipase C, encoded by YALI0D18458g.
- H2O [endoplasmic reticulum] + inositol-P-ceramide B (C26) [endoplasmic reticulum] + 5.86791 prot_Q6C8M5 [cytoplasm] -> ceramide-2-(C26) [endoplasmic reticulum] + 1D-myo-inositol 1-phosphate [endoplasmic reticulum]. IPS phospholipase C, encoded by YALI0D18458g.
- H2O [endoplasmic reticulum] + inositol-P-ceramide C (C24) [endoplasmic reticulum] + 5.94659 prot_Q6C8M5 [cytoplasm] -> ceramide-3-(C24) [endoplasmic reticulum] + 1D-myo-inositol 1-phosphate [endoplasmic reticulum]. IPS phospholipase C, encoded by YALI0D18458g.
- H2O [endoplasmic reticulum] + inositol-P-ceramide C (C26) [endoplasmic reticulum] + 5.95541 prot_Q6C8M5 [cytoplasm] -> ceramide-3-(C26) [endoplasmic reticulum] + 1D-myo-inositol 1-phosphate [endoplasmic reticulum]. IPS phospholipase C, encoded by YALI0D18458g.
- H2O [endoplasmic reticulum] + inositol-P-ceramide D (C24) [endoplasmic reticulum] + 5.87551 prot_Q6C8M5 [cytoplasm] -> ceramide-4-(C24) [endoplasmic reticulum] + 1D-myo-inositol 1-phosphate [endoplasmic reticulum]. IPS phospholipase C, encoded by YALI0D18458g.
- H2O [endoplasmic reticulum] + inositol-P-ceramide D (C26) [endoplasmic reticulum] + 5.89844 prot_Q6C8M5 [cytoplasm] -> ceramide-4-(C26) [endoplasmic reticulum] + 1D-myo-inositol 1-phosphate [endoplasmic reticulum]. IPS phospholipase C, encoded by YALI0D18458g.
- palmitoyl-CoA [endoplasmic reticulum] + L-serine [endoplasmic reticulum] + 10.9212 prot_Q6C1K9 [cytoplasm] + 10.8036 prot_Q6CD74 [cytoplasm] -> 3-ketosphinganine [endoplasmic reticulum] + CoA [endoplasmic reticulum] + CO2 [endoplasmic reticulum]. serine palmitotransferase, encoded by YALI0C03179g and YALI0F15345g.

Subsystem: Sphingolipid metabolism